jasmonoyl-L-isoleucine inactivation in an organism or community that the file does not name
Subsystem of Prokaryote_Universal (emmamglass/reconstructor), a genome-scale metabolic model of an organism or community that the file does not name. It holds 8 reactions.
The model file names no subsystems; reactions are grouped by the subsystem or pathway that their identifiers have in BiGG, VMH, KEGG or MetaCyc, so a group may be only a fragment of its pathway.

1. RXN-10451 (rxn20924_c), EC 2.8.2.-
   3-phosphoadenylylsulfate + (+/-)-12-hydroxyjasmonate => Adenosine 3-5-bisphosphate + H+ + a 12-OHJA sulfate  (cytosol)

2. RXN-12421 (rxn22887_c), EC 1.14.13.-
   NADPH + O2 + H+ + (+)-7-epi-jasmonoyl-L-isoleucine => H2O + NADP + (+)-7-epi-12-hydroxyjasmonoyl-L-isoleucine  (cytosol)

3. rxn41043_c
   O2 + Red-NADPH-Hemoprotein-Reductases + (+)-7-epi-12-hydroxyjasmonoyl-L-isoleucine <=> 2 H2O + H+ + Flavin + (+)-7-epi-12-oxojasmonoyl-L-isoleucine  (cytosol)

4. rxn42509_c
   O2 + Red-NADPH-Hemoprotein-Reductases + (+)-7-epi-12-oxojasmonoyl-L-isoleucine <=> H2O + 2 H+ + Flavin + (+)-7-epi-12-hydroxy-12-oxojasmonoyl-L-isoleucine  (cytosol)

5. rxn46501_c
   O2 + Red-NADPH-Hemoprotein-Reductases + (+)-7-epi-jasmonoyl-L-isoleucine <=> H2O + H+ + Flavin + (+)-7-epi-12-hydroxyjasmonoyl-L-isoleucine  (cytosol)

6. rxn44634_c
   H2O + (+)-7-epi-12-hydroxyjasmonoyl-L-isoleucine <=> L-Isoleucine + (+)-12-hydroxy-7-isojasmonate  (cytosol)

7. rxn42498_c, EC 2.8.2.39
   3-phosphoadenylylsulfate + (+)-12-hydroxy-7-isojasmonate => Adenosine 3-5-bisphosphate + H+ + cis-12-sulfojasmonate  (cytosol)

8. rxn46878_c
   UDP-glucose + (+)-12-hydroxy-7-isojasmonate <=> UDP + cis-tuberonic acid glucoside  (cytosol)